2702.94 (emmamglass/bacterialvaginosis_interactions): Glycerophospholipid metabolism
Organism: Gardnerella vaginalis
13 reactions and 11 genes.
The model file names no subsystems; reactions are grouped by the subsystem or pathway that their identifiers have in BiGG, VMH, KEGG or MetaCyc, so a group may be only a fragment of its pathway.
Gene identifiers with a prefix, such as rup:DTQ70_21015, appear to be sequence matches in KEGG and can belong to other species.

1. Glycerophosphodiester phosphodiesterase (Glycerophosphoethanolamine), EC 3.1.4.2, 3.1.4.46
   Glycerophosphoethanolamine + H2O -> Aminoethanol + H+ + Glycerol-3-phosphate  (cytosol)
   Genes: rup:DTQ70_21015

2. 1.1.1.8-RXN, EC 1.1.1.94
   NAD + Glycerol-3-phosphate <-> Glycerone-phosphate + NADH + H+  (cytosol)
   Genes: bang:BBAG_0165

3. Glycerol-3-Phosphate Dehydrogenase (Nad(P)+)-(Nadp), EC 1.1.1.94
   NADP + Glycerol-3-phosphate <-> NADPH + H+ + Glycerone-phosphate  (cytosol)
   Genes: bang:BBAG_0165

4. CDPdiacylglycerol:sn-glycerol-3-phosphate 3-phosphatidyltransferase, EC 2.7.8.5
   Glycerol-3-phosphate + CDP-diacylglycerol <-> CMP + H+ + Phosphatidylglycerophosphate  (cytosol)
   Genes: sij:SCIP_0777 or sij:SCIP_0670

5. Phosphatidylglycerophosphate phosphohydrolase, EC 3.1.3.27
   Phosphatidylglycerophosphate + H2O <-> Phosphate + Phosphatidylglycerol  (cytosol)
   Genes: pit:PIN17_A0288

6. cardiolipin synthase, EC 2.7.8.-
   2 Phosphatidylglycerol <-> Cardiolipin + Glycerol  (cytosol)
   Genes: caba:SBC2_45820 or rix:RO1_27020

7. Cdp-Diacylglycerol:Phosphatidylglycerol 3-Phosphatidyltransferase, EC 2.7.8.-
   CDP-diacylglycerol + Phosphatidylglycerol <-> Cardiolipin + CMP + H+  (cytosol)
   Genes: sij:SCIP_0709 or frp:AX769_01730

8. CTP:sn-glycerol-3-phosphate cytidylyltransferase, EC 2.7.7.39
   CTP + Glycerol-3-phosphate <-> PPi + CDPglycerol  (cytosol)

9. Sn-Glycero-3-Phosphocholine Glycerophosphohydrolase, EC 3.1.4.2, 3.1.4.46
   Glycerophosphocholine + H2O -> Choline + H+ + Glycerol-3-phosphate  (cytosol)
   Genes: rup:DTQ70_21015

10. Phsophatidyl-L-serine carboxy-lyase, EC 4.1.1.65
   ps_BS + H+ <-> Phosphatidylethanolamine + CO2  (cytosol)
   Genes: tth:TT_C0815

11. Phosphatidylethanolamine Ethanolaminephosphohydrolase, EC 3.1.4.3
   H2O + Phosphatidylethanolamine <-> H+ + Phosphoethanolamine + 1,2-Diacyl-sn-glycerol  (cytosol)

12. Ethanolamine-Phosphate Phosphate-Lyase (Deaminating; Acetaldehyde-Forming), EC 4.2.3.2
   Phosphoethanolamine + H2O -> Phosphate + NH3 + Acetaldehyde  (cytosol)

13. CTP:phosphatidate cytidyltransferase, EC 2.7.7.41
   1,2-diacyl-sn-glycerol 3-phosphate + CTP <-> PPi + CDP-diacylglycerol  (cytosol)
   Genes: pdo:PSDT_0781

Genes: caba:SBC2_45820, rix:RO1_27020, bang:BBAG_0165, rup:DTQ70_21015, sij:SCIP_0709, frp:AX769_01730, pit:PIN17_A0288, sij:SCIP_0777, sij:SCIP_0670, tth:TT_C0815, pdo:PSDT_0781